Reactions with no subsystem in an organism or community that the file does not name (part 1 of 12)
Subsystem of pairedModel_B2R09_Kbase.sbml_6B07_Kbase (ashi198/FBA_analysis), a genome-scale metabolic model of an organism or community that the file does not name. It holds 1919 reactions.

1. succinate dehyrdogenase
   Ubiquinone 8 + FADH2 -> H plus + Ubiquinol 8 + FAD  (cytosol_0)
   Note: PROTEIN_ASSOCIATION:((B2R09.fsa_assembly.RAST.CDS.2198 or B2R09.fsa_assembly.RAST.CDS.778) or B2R09.fsa_assembly.RAST.CDS.777)

2. S 3 Hydroxybutanoyl CoA NADP plus oxidoreductase
   H plus + NADPH + Acetoacetyl CoA -> NADP + S 3 Hydroxybutyryl CoA  (cytosol_0)
   Note: PROTEIN_ASSOCIATION:B2R09.fsa_assembly.RAST.CDS.75

3. S 3 Hydroxybutanoyl CoA hydro lyase
   S 3 Hydroxybutyryl CoA -> H2O + Crotonyl CoA  (cytosol_0)
   Note: PROTEIN_ASSOCIATION:((B2R09.fsa_assembly.RAST.CDS.1707 or B2R09.fsa_assembly.RAST.CDS.3206 or B2R09.fsa_assembly.RAST.CDS.131 or B2R09.fsa_assembly.RAST.CDS.3531 or B2R09.fsa_assembly.RAST.CDS.1828 or B2R09.fsa_assembly.RAST.CDS.1587 or B2R09.fsa_assembly.RAST.CDS.1703) or B2R09.fsa_assembly.RAST.CDS.949)

4. Butanoyl CoA oxygen 2 oxidoreductase
   FADH2 + Crotonyl CoA -> H plus + FAD + Butyryl CoA  (cytosol_0)
   Note: PROTEIN_ASSOCIATION:(B2R09.fsa_assembly.RAST.CDS.1820 or B2R09.fsa_assembly.RAST.CDS.1593 or B2R09.fsa_assembly.RAST.CDS.2700 or B2R09.fsa_assembly.RAST.CDS.1702)

5. oxalosuccinate carboxy lyase 2 oxoglutarate forming
   H plus + Oxalosuccinate -> CO2 + 2 Oxoglutarate  (cytosol_0)
   Note: PROTEIN_ASSOCIATION:B2R09.fsa_assembly.RAST.CDS.3330

6. R00621
   H plus + TPP + 2 Oxoglutarate -> CO2 + 3 Carboxy 1 hydroxypropyl ThPP  (cytosol_0)
   Note: PROTEIN_ASSOCIATION:B2R09.fsa_assembly.RAST.CDS.792

7. R03316
   Lipoamide + 3 Carboxy 1 hydroxypropyl ThPP <-> TPP + S Succinyldihydrolipoamide  (cytosol_0)
   Note: PROTEIN_ASSOCIATION:B2R09.fsa_assembly.RAST.CDS.792

8. pyruvate thiamin diphosphate acetaldehydetransferase decarboxylating
   H plus + TPP + Pyruvate -> CO2 + 2 Hydroxyethyl ThPP  (cytosol_0)
   Note: PROTEIN_ASSOCIATION:((B2R09.fsa_assembly.RAST.CDS.3416 and B2R09.fsa_assembly.RAST.CDS.3415) or (B2R09.fsa_assembly.RAST.CDS.830 and B2R09.fsa_assembly.RAST.CDS.829))

9. R03270
   Lipoamide + 2 Hydroxyethyl ThPP -> TPP + S Acetyldihydrolipoamide  (cytosol_0)
   Note: PROTEIN_ASSOCIATION:(B2R09.fsa_assembly.RAST.CDS.830 and B2R09.fsa_assembly.RAST.CDS.829)

10. S 2 Aceto 2 hydroxybutanoate pyruvate lyase carboxylating
   2 Hydroxyethyl ThPP + 2 Oxobutyrate <-> TPP + 2 Aceto 2 hydroxybutanoate  (cytosol_0)
   Note: PROTEIN_ASSOCIATION:(B2R09.fsa_assembly.RAST.CDS.3416 and B2R09.fsa_assembly.RAST.CDS.3415)

11. GramNegativeBiomass auto biomass
   40.1102 ATP + 0.50987 Glycine + 0.00280616 GSH + 0.00280616 NAD + 0.179456 L Serine + 0.00280616 CoA + 0.00280616 UDP N acetylglucosamine + 0.219088 L Glutamate + 0.0761465 L Cysteine + 0.0204715 dCTP + 0.00280616 TPP + 35.5403 H2O + 0.00280616 NADP + 0.00280616 S Adenosyl L methionine + 0.00280616 ACP + DNA replication + 0.00280616 Ubiquinone 8 + 0.200831 L Aspartate + 0.0841036 CTP + 0.00280616 10 Formyltetrahydrofolate + 0.00280616 FAD + 0.00280616 Putrescine + 0.00280616 5 Methyltetrahydrofolate + 0.154519 L Phenylalanine + 0.00280616 Pyridoxal phosphate + 0.0792636 L Histidine + 0.127801 L Methionine + 0.135407 GTP + 0.427934 L Alanine + 0.00280616 Menaquinone 8 + 0.00280616 Cu2 plus + 0.00280616 Tetrahydrofolate + 0.246697 L Arginine + 0.0908319 UTP + 0.375389 L Leucine + 0.0115653 TTP + 0.219088 L Glutamine + 0.184355 L Proline + 0.0204715 dGTP + 0.00280616 K plus + 0.120677 L Tyrosine + 0.00280616 Heme + 0.00280616 Riboflavin + 0.00280616 FMN + 0.241799 L Isoleucine + 0.00280616 Zn2 plus + 0.0115653 dATP + 0.211073 L Threonine + RNA transcription + 0.352233 L Valine + 0.00280616 Spermidine + 0.00280616 Sulfate + 0.285438 L Lysine + 0.00280616 BIOT + Protein biosynthesis + 0.00280616 2 Demethylmenaquinone 8 + 0.0311453 Phosphatidylglycerol dioctadecanoyl + 0.0472019 L Tryptophan + 0.00280616 fe3 + 0.200831 L Asparagine + 0.00280616 Mg + 0.00280616 Co2 plus + 0.00280616 Calomide + 0.00280616 Fe2 plus + 0.00280616 Siroheme + 0.0250106 Bactoprenyl diphosphate + 0.0250106 Peptidoglycan polymer n subunits + 0.00280616 Ca2 plus + 0.00280616 Mn2 plus + 0.0311453 Stearoylcardiolipin B subtilis + 0.0250106 core oligosaccharide lipid A + 0.0311453 phosphatidylethanolamine dioctadecanoyl + 0.00280616 Cl -> 0.484592 PPi + 40 H plus + 40 ADP + 39.9972 Phosphate + 0.00280616 apo ACP + 0.00280616 Cobinamide + 0.00280616 Dimethylbenzimidazole + 0.0250106 Peptidoglycan polymer n 1 subunits + Biomass  (cytosol_0)
   Note: PROTEIN_ASSOCIATION:
PROTEIN_CLASS:

12. dihydrolipoylprotein NAD plus oxidoreductase
   NAD + Dihydrolipolprotein <-> H plus + NADH + Lipoylprotein  (cytosol_0)
   Note: PROTEIN_ASSOCIATION:B2R09.fsa_assembly.RAST.CDS.457

13. ATP pyruvate 2 O phosphotransferase
   H plus + ADP + Phosphoenolpyruvate -> ATP + Pyruvate  (cytosol_0)
   Note: PROTEIN_ASSOCIATION:B2R09.fsa_assembly.RAST.CDS.1409

14. Pyruvate carbon dioxide ligase ADP forming
   ATP + Pyruvate + H2CO3 <-> H plus + ADP + Phosphate + Oxaloacetate  (cytosol_0)
   Note: PROTEIN_ASSOCIATION:B2R09.fsa_assembly.RAST.CDS.3082

15. ATP oxaloacetate carboxy lyase transphosphorylatingphosphoenolpyruvate forming
   ATP + Oxaloacetate -> ADP + CO2 + Phosphoenolpyruvate  (cytosol_0)
   Note: PROTEIN_ASSOCIATION:B2R09.fsa_assembly.RAST.CDS.2437

16. 2 phospho D glycerate hydro lyase phosphoenolpyruvate forming
   2 Phospho D glycerate <-> Phosphoenolpyruvate + H2O  (cytosol_0)
   Note: PROTEIN_ASSOCIATION:B2R09.fsa_assembly.RAST.CDS.3175

17. phosphoenolpyruvate D arabinose 5 phosphate C 1 carboxyvinyltransferase phosphate hydrolysing 2 carboxy 2 oxoethyl forming
   Phosphoenolpyruvate + H2O + D Arabinose5 phosphate -> Phosphate + 3 Deoxy D manno octulosonate8 phosphate  (cytosol_0)
   Note: PROTEIN_ASSOCIATION:B2R09.fsa_assembly.RAST.CDS.1453

18. 3 Deoxy D manno octulosonate 8 phosphate 8 phosphohydrolase
   H2O + 3 Deoxy D manno octulosonate8 phosphate -> Phosphate + KDO  (cytosol_0)
   Note: PROTEIN_ASSOCIATION:Unknown

19. CTP 3 deoxy D manno octulosonate cytidylyltransferase
   CTP + KDO -> PPi + H plus + CMP KDO  (cytosol_0)
   Note: PROTEIN_ASSOCIATION:B2R09.fsa_assembly.RAST.CDS.1183

20. D glyceraldehyde 3 phosphate NAD plus oxidoreductase phosphorylating
   Phosphate + NAD + Glyceraldehyde3 phosphate <-> H plus + NADH + 1 3 Bisphospho D glycerate  (cytosol_0)
   Note: PROTEIN_ASSOCIATION:(B2R09.fsa_assembly.RAST.CDS.473 or B2R09.fsa_assembly.RAST.CDS.831)

21. acetaldehyde NAD plus oxidoreductase CoA acetylating
   NAD + CoA + Acetaldehyde <-> H plus + NADH + Acetyl CoA  (cytosol_0)
   Note: PROTEIN_ASSOCIATION:(B2R09.fsa_assembly.RAST.CDS.2176 or (B2R09.fsa_assembly.RAST.CDS.2548 or B2R09.fsa_assembly.RAST.CDS.771 or B2R09.fsa_assembly.RAST.CDS.573 or B2R09.fsa_assembly.RAST.CDS.2176 or B2R09.fsa_assembly.RAST.CDS.2848))

22. Acetyl CoA acetyl CoA C acetyltransferase
   2 Acetyl CoA -> CoA + Acetoacetyl CoA  (cytosol_0)
   Note: PROTEIN_ASSOCIATION:((B2R09.fsa_assembly.RAST.CDS.325 or B2R09.fsa_assembly.RAST.CDS.1698 or B2R09.fsa_assembly.RAST.CDS.1297 or B2R09.fsa_assembly.RAST.CDS.2694 or B2R09.fsa_assembly.RAST.CDS.726 or B2R09.fsa_assembly.RAST.CDS.1588 or B2R09.fsa_assembly.RAST.CDS.1158) or (B2R09.fsa_assembly.RAST.CDS.1158 or B2R09.fsa_assembly.RAST.CDS.325 or B2R09.fsa_assembly.RAST.CDS.1297 or B2R09.fsa_assembly.RAST.CDS.1698 or B2R09.fsa_assembly.RAST.CDS.2694))

23. S 3 Hydroxybutanoyl CoA NAD plus oxidoreductase
   NAD + S 3 Hydroxybutyryl CoA <-> H plus + NADH + Acetoacetyl CoA  (cytosol_0)
   Note: PROTEIN_ASSOCIATION:((B2R09.fsa_assembly.RAST.CDS.1738 or B2R09.fsa_assembly.RAST.CDS.1707 or B2R09.fsa_assembly.RAST.CDS.2693 or B2R09.fsa_assembly.RAST.CDS.1587 or B2R09.fsa_assembly.RAST.CDS.1298 or B2R09.fsa_assembly.RAST.CDS.2947 or B2R09.fsa_assembly.RAST.CDS.131 or B2R09.fsa_assembly.RAST.CDS.1602 or B2R09.fsa_assembly.RAST.CDS.2695) or (B2R09.fsa_assembly.RAST.CDS.3531 or B2R09.fsa_assembly.RAST.CDS.131 or B2R09.fsa_assembly.RAST.CDS.1703 or B2R09.fsa_assembly.RAST.CDS.1828 or B2R09.fsa_assembly.RAST.CDS.1587 or B2R09.fsa_assembly.RAST.CDS.1707 or B2R09.fsa_assembly.RAST.CDS.3206))

24. S malate NAD plus oxidoreductase
   NAD + L Malate <-> H plus + NADH + Oxaloacetate  (cytosol_0)
   Note: PROTEIN_ASSOCIATION:B2R09.fsa_assembly.RAST.CDS.789

25. acetyl CoA oxaloacetate C acetyltransferase thioester hydrolysing
   Acetyl CoA + Oxaloacetate + H2O -> H plus + CoA + Citrate  (cytosol_0)
   Note: PROTEIN_ASSOCIATION:B2R09.fsa_assembly.RAST.CDS.3530

26. S Lactate NAD plus oxidoreductase
   NAD + L Lactate <-> H plus + NADH + Pyruvate  (cytosol_0)
   Note: PROTEIN_ASSOCIATION:(B2R09.fsa_assembly.RAST.CDS.3083 or B2R09.fsa_assembly.RAST.CDS.2391 or B2R09.fsa_assembly.RAST.CDS.2011)

27. ATP pyruvate phosphate phosphotransferase
   ATP + Phosphate + Pyruvate -> PPi + 2 H plus + AMP + Phosphoenolpyruvate  (cytosol_0)
   Note: PROTEIN_ASSOCIATION:B2R09.fsa_assembly.RAST.CDS.258

28. dGTP pyruvate 2 O phosphotransferase
   Pyruvate + dGTP <-> H plus + Phosphoenolpyruvate + dGDP  (cytosol_0)
   Note: PROTEIN_ASSOCIATION:B2R09.fsa_assembly.RAST.CDS.1409

29. Phosphoenolpyruvate UDP N acetyl D glucosamine 1 carboxyvinyl transferase
   UDP N acetylglucosamine + Phosphoenolpyruvate -> Phosphate + UDP N acetylglucosamine enolpyruvate  (cytosol_0)
   Note: PROTEIN_ASSOCIATION:B2R09.fsa_assembly.RAST.CDS.1398

30. UDP N acetylmuramate NADP plus oxidoreductase
   NADP + UDP MurNAc <-> H plus + NADPH + UDP N acetylglucosamine enolpyruvate  (cytosol_0)
   Note: PROTEIN_ASSOCIATION:(B2R09.fsa_assembly.RAST.CDS.2891 or B2R09.fsa_assembly.RAST.CDS.2893)

31. ATP riboflavin 5 phosphotransferase
   ATP + Riboflavin <-> H plus + ADP + FMN  (cytosol_0)
   Note: PROTEIN_ASSOCIATION:B2R09.fsa_assembly.RAST.CDS.646

32. ATP FMN adenylyltransferase
   ATP + FMN -> PPi + FAD  (cytosol_0)
   Note: PROTEIN_ASSOCIATION:B2R09.fsa_assembly.RAST.CDS.646

33. glycolate NADP plus oxidoreductase
   H plus + NADPH + Glyoxalate -> NADP + Glycolate  (cytosol_0)
   Note: PROTEIN_ASSOCIATION:(B2R09.fsa_assembly.RAST.CDS.2621 or B2R09.fsa_assembly.RAST.CDS.2621)

34. Glycolate oxidase
   Ubiquinone 8 + Glycolate -> Ubiquinol 8 + Glyoxalate  (cytosol_0)
   Note: PROTEIN_ASSOCIATION:(B2R09.fsa_assembly.RAST.CDS.2096 and B2R09.fsa_assembly.RAST.CDS.2098 and B2R09.fsa_assembly.RAST.CDS.2097)

35. Glycolate NAD plus oxidoreductase
   H plus + NADH + Glyoxalate -> NAD + Glycolate  (cytosol_0)
   Note: PROTEIN_ASSOCIATION:B2R09.fsa_assembly.RAST.CDS.2621

36. Glycolate oxidase
   Menaquinone 8 + Glycolate -> Menaquinol 8 + Glyoxalate  (cytosol_0)
   Note: PROTEIN_ASSOCIATION:(B2R09.fsa_assembly.RAST.CDS.2097 and B2R09.fsa_assembly.RAST.CDS.2098 and B2R09.fsa_assembly.RAST.CDS.2096)

37. aldehyde dehydrogenase glyoxylate NAD
   NAD + H2O + Glyoxalate <-> 2 H plus + NADH + Oxalate  (cytosol_0)
   Note: PROTEIN_ASSOCIATION:(B2R09.fsa_assembly.RAST.CDS.1737 or B2R09.fsa_assembly.RAST.CDS.2734 or B2R09.fsa_assembly.RAST.CDS.2250 or B2R09.fsa_assembly.RAST.CDS.3051 or B2R09.fsa_assembly.RAST.CDS.1589 or B2R09.fsa_assembly.RAST.CDS.697 or B2R09.fsa_assembly.RAST.CDS.2884 or B2R09.fsa_assembly.RAST.CDS.2121 or B2R09.fsa_assembly.RAST.CDS.1657 or B2R09.fsa_assembly.RAST.CDS.574)

38. carbonate hydro lyase carbon dioxide forming
   H plus + H2CO3 <-> CO2 + H2O  (cytosol_0)
   Note: PROTEIN_ASSOCIATION:B2R09.fsa_assembly.RAST.CDS.1361

39. sn Glycerol 3 phosphate acceptor 2 oxidoreductase
   H plus + Glycerol 3 phosphate + FAD <-> FADH2 + Glycerone phosphate  (cytosol_0)
   Note: PROTEIN_ASSOCIATION:B2R09.fsa_assembly.RAST.CDS.907

40. D glyceraldehyde 3 phosphate aldose ketose isomerase
   Glyceraldehyde3 phosphate <-> Glycerone phosphate  (cytosol_0)
   Note: PROTEIN_ASSOCIATION:B2R09.fsa_assembly.RAST.CDS.3378

41. Sedoheptulose 1 7 bisphosphate D glyceraldehyde 3 phosphate lyase
   Sedoheptulose 1 7 bisphosphate <-> Glycerone phosphate + D Erythrose4 phosphate  (cytosol_0)
   Note: PROTEIN_ASSOCIATION:B2R09.fsa_assembly.RAST.CDS.1819

42. D fructose 1 6 bisphosphate D glyceraldehyde 3 phosphate lyase glycerone phosphate forming
   D fructose 1 6 bisphosphate <-> Glycerone phosphate + Glyceraldehyde3 phosphate  (cytosol_0)
   Note: PROTEIN_ASSOCIATION:B2R09.fsa_assembly.RAST.CDS.1819

43. sn Glycerol 3 phosphate NADP plus 2 oxidoreductase
   NADP + Glycerol 3 phosphate <-> H plus + NADPH + Glycerone phosphate  (cytosol_0)
   Note: PROTEIN_ASSOCIATION:B2R09.fsa_assembly.RAST.CDS.1833

44. ethanol NAD plus oxidoreductase
   NAD + Ethanol <-> H plus + NADH + Acetaldehyde  (cytosol_0)
   Note: PROTEIN_ASSOCIATION:(B2R09.fsa_assembly.RAST.CDS.573 or B2R09.fsa_assembly.RAST.CDS.2848 or B2R09.fsa_assembly.RAST.CDS.2176 or B2R09.fsa_assembly.RAST.CDS.2548 or B2R09.fsa_assembly.RAST.CDS.771)

45. dihydronicotinamide adenine dinucleotide coenzyme Q reductase
   H plus + NADH + Ubiquinone 8 -> NAD + Ubiquinol 8  (cytosol_0)
   Note: PROTEIN_ASSOCIATION:B2R09.fsa_assembly.RAST.CDS.2126

46. ATP D ribose 5 phosphate diphosphotransferase
   ATP + ribose 5 phosphate <-> H plus + AMP + PRPP  (cytosol_0)
   Note: PROTEIN_ASSOCIATION:B2R09.fsa_assembly.RAST.CDS.639

47. Isocitrate NADP plus oxidoreductase
   NADP + Isocitrate <-> H plus + NADPH + Oxalosuccinate  (cytosol_0)
   Note: PROTEIN_ASSOCIATION:B2R09.fsa_assembly.RAST.CDS.3330

48. S hydroxyhexanoyl CoA NAD plus oxidoreductase
   NAD + S Hydroxyhexanoyl CoA <-> H plus + NADH + 3 Oxohexanoyl CoA  (cytosol_0)
   Note: PROTEIN_ASSOCIATION:(B2R09.fsa_assembly.RAST.CDS.2947 or B2R09.fsa_assembly.RAST.CDS.131 or B2R09.fsa_assembly.RAST.CDS.1587 or B2R09.fsa_assembly.RAST.CDS.1298 or B2R09.fsa_assembly.RAST.CDS.1707 or B2R09.fsa_assembly.RAST.CDS.2693 or B2R09.fsa_assembly.RAST.CDS.1738 or B2R09.fsa_assembly.RAST.CDS.2695 or B2R09.fsa_assembly.RAST.CDS.1602)

49. D glyceraldehyde 3 phosphate NADP plus oxidoreductase phosphorylating
   H plus + NADPH + 1 3 Bisphospho D glycerate -> Phosphate + NADP + Glyceraldehyde3 phosphate  (cytosol_0)
   Note: PROTEIN_ASSOCIATION:B2R09.fsa_assembly.RAST.CDS.473

50. sedoheptulose 7 phosphate D glyceraldehyde 3 phosphate glyceronetransferase
   Glyceraldehyde3 phosphate + Sedoheptulose7 phosphate <-> D fructose 6 phosphate + D Erythrose4 phosphate  (cytosol_0)
   Note: PROTEIN_ASSOCIATION:B2R09.fsa_assembly.RAST.CDS.1579

51. beta D Glucose 6 phosphate ketol isomerase
   beta D Glucose 6 phosphate <-> D fructose 6 phosphate  (cytosol_0)
   Note: PROTEIN_ASSOCIATION:(B2R09.fsa_assembly.RAST.CDS.3174 or B2R09.fsa_assembly.RAST.CDS.3173)

52. D Fructose 6 phosphate D glyceraldehyde 3 phosphate glycolaldehyde transferase
   Glyceraldehyde3 phosphate + D fructose 6 phosphate <-> D Erythrose4 phosphate + D Xylulose5 phosphate  (cytosol_0)
   Note: PROTEIN_ASSOCIATION:B2R09.fsa_assembly.RAST.CDS.2399

53. D Ribulose 5 phosphate 3 epimerase
   D Ribulose5 phosphate <-> D Xylulose5 phosphate  (cytosol_0)
   Note: PROTEIN_ASSOCIATION:B2R09.fsa_assembly.RAST.CDS.1038

54. Sedoheptulose 7 phosphate D glyceraldehyde 3 phosphate glycolaldehyde transferase
   Glyceraldehyde3 phosphate + Sedoheptulose7 phosphate <-> ribose 5 phosphate + D Xylulose5 phosphate  (cytosol_0)
   Note: PROTEIN_ASSOCIATION:B2R09.fsa_assembly.RAST.CDS.2399

55. D ribose 5 phosphate aldose ketose isomerase
   ribose 5 phosphate <-> D Ribulose5 phosphate  (cytosol_0)
   Note: PROTEIN_ASSOCIATION:(B2R09.fsa_assembly.RAST.CDS.712 or B2R09.fsa_assembly.RAST.CDS.2500)

56. D ribulose 5 phosphate formate lyase L 3 4 dihydroxybutan 2 one 4 phosphate forming
   D Ribulose5 phosphate -> H plus + Formate + 3 4 dihydroxy 2 butanone4 phosphate  (cytosol_0)
   Note: PROTEIN_ASSOCIATION:B2R09.fsa_assembly.RAST.CDS.2992

57. Formate NAD plus oxidoreductase
   NAD + Formate -> NADH + CO2  (cytosol_0)
   Note: PROTEIN_ASSOCIATION:B2R09.fsa_assembly.RAST.CDS.751

58. N Formyl L glutamate amidohydrolase
   H2O + N Formyl L glutamate <-> L Glutamate + Formate  (cytosol_0)
   Note: PROTEIN_ASSOCIATION:B2R09.fsa_assembly.RAST.CDS.1206

59. L glutamate L cysteine gamma ligase ADP forming
   ATP + L Glutamate + L Cysteine -> H plus + gamma Glutamylcysteine + ADP + Phosphate  (cytosol_0)
   Note: PROTEIN_ASSOCIATION:B2R09.fsa_assembly.RAST.CDS.974

60. ATP D glucose 6 phosphotransferase
   ATP + D Glucose <-> H plus + ADP + D glucose 6 phosphate  (cytosol_0)
   Note: PROTEIN_ASSOCIATION:B2R09.fsa_assembly.RAST.CDS.1976

61. ATP NAD plus 2 phosphotransferase
   ATP + NAD <-> H plus + ADP + NADP  (cytosol_0)
   Note: PROTEIN_ASSOCIATION:B2R09.fsa_assembly.RAST.CDS.194

62. 3 Hydroxy 2 methylpropanoate NAD plus oxidoreductase
   NAD + 3 Hydroxyisobutyrate <-> H plus + NADH + 3 Oxo 2 methylpropanoate  (cytosol_0)
   Note: PROTEIN_ASSOCIATION:(B2R09.fsa_assembly.RAST.CDS.462 or (B2R09.fsa_assembly.RAST.CDS.1602 or B2R09.fsa_assembly.RAST.CDS.2695 or B2R09.fsa_assembly.RAST.CDS.1738 or B2R09.fsa_assembly.RAST.CDS.2693 or B2R09.fsa_assembly.RAST.CDS.1707 or B2R09.fsa_assembly.RAST.CDS.1587 or B2R09.fsa_assembly.RAST.CDS.1298 or B2R09.fsa_assembly.RAST.CDS.2947 or B2R09.fsa_assembly.RAST.CDS.131))

63. Dihydrolipoamide NAD plus oxidoreductase
   NAD + Dihydrolipoamide <-> H plus + NADH + Lipoamide  (cytosol_0)
   Note: PROTEIN_ASSOCIATION:(B2R09.fsa_assembly.RAST.CDS.457 or B2R09.fsa_assembly.RAST.CDS.795)

64. Succinate acceptor oxidoreductase
   H plus + Succinate + FAD -> Fumarate + FADH2  (cytosol_0)
   Note: PROTEIN_ASSOCIATION:((B2R09.fsa_assembly.RAST.CDS.2198 or B2R09.fsa_assembly.RAST.CDS.778) or B2R09.fsa_assembly.RAST.CDS.777)

65. fumarate reductase
   Fumarate + Menaquinol 8 <-> Succinate + Menaquinone 8  (cytosol_0)
   Note: PROTEIN_ASSOCIATION:(B2R09.fsa_assembly.RAST.CDS.777 and (B2R09.fsa_assembly.RAST.CDS.2198 or B2R09.fsa_assembly.RAST.CDS.778))

66. Succinate CoA ligase ADP forming
   ATP + CoA + Succinate <-> ADP + Phosphate + Succinyl CoA  (cytosol_0)
   Note: PROTEIN_ASSOCIATION:((B2R09.fsa_assembly.RAST.CDS.3060 or B2R09.fsa_assembly.RAST.CDS.790) and B2R09.fsa_assembly.RAST.CDS.791)

67. succinyl CoA enzyme N6 dihydrolipoyllysine S succinyltransferase
   Succinyl CoA + Dihydrolipoamide <-> CoA + S Succinyldihydrolipoamide  (cytosol_0)
   Note: PROTEIN_ASSOCIATION:B2R09.fsa_assembly.RAST.CDS.793

68. Methylmalonyl CoA CoA carbonylmutase
   Succinyl CoA -> L methylmalonyl CoA  (cytosol_0)
   Note: PROTEIN_ASSOCIATION:B2R09.fsa_assembly.RAST.CDS.3103

69. Methylmalonyl CoA epimerase
   L methylmalonyl CoA <-> D methylmalonyl CoA  (cytosol_0)
   Note: PROTEIN_ASSOCIATION:(B2R09.fsa_assembly.RAST.CDS.3100 or B2R09.fsa_assembly.RAST.CDS.596)

70. Succinyl CoA 3 oxoadipate CoA transferase
   5 H plus + Succinyl CoA + 3 Oxoadipate <-> Succinate + 3 Oxoadipyl CoA  (cytosol_0)
   Note: PROTEIN_ASSOCIATION:(B2R09.fsa_assembly.RAST.CDS.1516 or B2R09.fsa_assembly.RAST.CDS.1515)

71. fumarate reductase complex ie FRD involved in anaerobic respiration repressed in aerobic respiration
   Ubiquinone 8 + Succinate -> Fumarate + Ubiquinol 8  (cytosol_0)
   Note: PROTEIN_ASSOCIATION:((B2R09.fsa_assembly.RAST.CDS.777 and (B2R09.fsa_assembly.RAST.CDS.2198 or B2R09.fsa_assembly.RAST.CDS.778)) or B2R09.fsa_assembly.RAST.CDS.773 or B2R09.fsa_assembly.RAST.CDS.776 or B2R09.fsa_assembly.RAST.CDS.2196 or B2R09.fsa_assembly.RAST.CDS.2199)

72. S malate hydro lyase fumarate forming
   L Malate <-> Fumarate + H2O  (cytosol_0)
   Note: PROTEIN_ASSOCIATION:(B2R09.fsa_assembly.RAST.CDS.2218 or B2R09.fsa_assembly.RAST.CDS.2202 or B2R09.fsa_assembly.RAST.CDS.2200)

73. N6 1 2 dicarboxyethylAMP AMP lyase fumarate forming
   Adenylosuccinate <-> Fumarate + AMP  (cytosol_0)
   Note: PROTEIN_ASSOCIATION:(B2R09.fsa_assembly.RAST.CDS.563 or B2R09.fsa_assembly.RAST.CDS.563)

74. 2 Nomega L argininosuccinate arginine lyase fumarate forming
   L Argininosuccinate <-> Fumarate + L Arginine  (cytosol_0)
   Note: PROTEIN_ASSOCIATION:B2R09.fsa_assembly.RAST.CDS.2017

75. L Arginine amidinohydrolase
   H2O + L Arginine -> Ornithine + Urea  (cytosol_0)
   Note: PROTEIN_ASSOCIATION:B2R09.fsa_assembly.RAST.CDS.2637

76. N2 Acetyl L ornithine L glutamate N acetyltransferase
   L Glutamate + N Acetylornithine <-> Ornithine + N Acetyl L glutamate  (cytosol_0)
   Note: PROTEIN_ASSOCIATION:B2R09.fsa_assembly.RAST.CDS.1079

77. L ornithine carboxy lyase putrescine forming
   H plus + Ornithine -> CO2 + Putrescine  (cytosol_0)
   Note: PROTEIN_ASSOCIATION:B2R09.fsa_assembly.RAST.CDS.701

78. L ornithine ammonia lyase cyclizing L proline forming
   Ornithine -> NH3 + L Proline  (cytosol_0)
   Note: PROTEIN_ASSOCIATION:(B2R09.fsa_assembly.RAST.CDS.2635 or B2R09.fsa_assembly.RAST.CDS.1688)

79. Proline dehydrogenase
   FAD + L Proline <-> FADH2 + 1 Pyrroline 5 carboxylate  (cytosol_0)
   Note: PROTEIN_ASSOCIATION:B2R09.fsa_assembly.RAST.CDS.1963

80. L Proline NADP plus 5 oxidoreductase
   NADP + L Proline <-> 2 H plus + NADPH + 1 Pyrroline 5 carboxylate  (cytosol_0)
   Note: PROTEIN_ASSOCIATION:(B2R09.fsa_assembly.RAST.CDS.2781 or B2R09.fsa_assembly.RAST.CDS.3423 or B2R09.fsa_assembly.RAST.CDS.514)

81. Glycerol NAD plus oxidoreductase
   NAD + Glycerol <-> H plus + NADH + D Glyceraldehyde  (cytosol_0)
   Note: PROTEIN_ASSOCIATION:(B2R09.fsa_assembly.RAST.CDS.771 or B2R09.fsa_assembly.RAST.CDS.2548 or B2R09.fsa_assembly.RAST.CDS.2176 or B2R09.fsa_assembly.RAST.CDS.573 or B2R09.fsa_assembly.RAST.CDS.2848)

82. hydrogen sulfide NADP plus oxidoreductase
   3 H2O + 3 NADP + H2S <-> 3 H plus + 3 NADPH + Sulfite  (cytosol_0)
   Note: PROTEIN_ASSOCIATION:B2R09.fsa_assembly.RAST.CDS.3325

83. Ferredoxin NADP plus oxidoreductase
   H plus + NADP + Reducedferredoxin -> NADPH + Oxidizedferredoxin  (cytosol_0)
   Note: PROTEIN_ASSOCIATION:(B2R09.fsa_assembly.RAST.CDS.3322 or B2R09.fsa_assembly.RAST.CDS.3498)

84. 3 indol 3 ylpyruvate ferredoxin oxidoreductase decarboxylating CoA indole acetylating
   CoA + Oxidizedferredoxin + Indolepyruvate <-> CO2 + Reducedferredoxin + S 2 Indol 3 ylacetyl CoA  (cytosol_0)
   Note: PROTEIN_ASSOCIATION:B2R09.fsa_assembly.RAST.CDS.3540

85. L glutamate ferredoxin oxidoreductase transaminating
   2 H plus + 2 Oxoglutarate + L Glutamine + 2 Reducedferredoxin -> 2 L Glutamate + 2 Oxidizedferredoxin  (cytosol_0)
   Note: PROTEIN_ASSOCIATION:B2R09.fsa_assembly.RAST.CDS.1258

86. ATP L glutamate 5 phosphotransferase
   ATP + L Glutamate -> ADP + L Glutamyl 5 phosphate  (cytosol_0)
   Note: PROTEIN_ASSOCIATION:B2R09.fsa_assembly.RAST.CDS.3249

87. L glutamate 5 semialdehyde NADP plus 5 oxidoreductase phosphorylating
   H plus + NADPH + L Glutamyl 5 phosphate -> Phosphate + NADP + L Glutamate5 semialdehyde  (cytosol_0)
   Note: PROTEIN_ASSOCIATION:B2R09.fsa_assembly.RAST.CDS.3250

88. R03314
   L Glutamate5 semialdehyde -> H plus + H2O + 1 Pyrroline 5 carboxylate  (cytosol_0)
   Note: PROTEIN_ASSOCIATION:Unknown

89. protoheme ferro lyase protoporphyrin forming
   Fe2 plus + Protoporphyrin <-> 2 H plus + Heme  (cytosol_0)
   Note: PROTEIN_ASSOCIATION:B2R09.fsa_assembly.RAST.CDS.1093

90. protoheme IX farnesyltransferase
   H2O + Heme + Farnesyldiphosphate -> PPi + H plus + hemeO  (cytosol_0)
   Note: PROTEIN_ASSOCIATION:B2R09.fsa_assembly.RAST.CDS.1507

91. ATP CMP phosphotransferase
   H plus + ATP + CMP <-> ADP + CDP  (cytosol_0)
   Note: PROTEIN_ASSOCIATION:B2R09.fsa_assembly.RAST.CDS.435

92. ATP CDP phosphotransferase
   ATP + CDP <-> ADP + CTP  (cytosol_0)
   Note: PROTEIN_ASSOCIATION:B2R09.fsa_assembly.RAST.CDS.3055

93. 4 Phosphopantothenate L cysteine ligase
   L Cysteine + CTP + 4 phosphopantothenate -> PPi + 2 H plus + CMP + R 4 Phosphopantothenoyl L cysteine  (cytosol_0)
   Note: PROTEIN_ASSOCIATION:B2R09.fsa_assembly.RAST.CDS.1465

94. 7 methyl trans oct 2 enoyl ACP NAD plus oxidoreductase A specific
   H plus + NADH + 7 methyl trans oct 2 enoyl ACP -> NAD + 7 methyl octanoyl ACP  (cytosol_0)
   Note: PROTEIN_ASSOCIATION:(B2R09.fsa_assembly.RAST.CDS.2858 or B2R09.fsa_assembly.RAST.CDS.3514)

95. R05219
   H2O + S Adenosyl L methionine + Precorrin 5 <-> 2 H plus + S Adenosyl homocysteine + Acetate + Precorrin 6A  (cytosol_0)
   Note: PROTEIN_ASSOCIATION:B2R09.fsa_assembly.RAST.CDS.2267

96. S adenosyl L methionine precorrin 4 C20 methyltransferase
   S Adenosyl L methionine + Precorrin 2 <-> H plus + S Adenosyl homocysteine + Precorrin 3A  (cytosol_0)
   Note: PROTEIN_ASSOCIATION:B2R09.fsa_assembly.RAST.CDS.2258

97. R05614
   S Adenosyl L methionine + 2 Octaprenyl 3 methyl 5 hydroxy 6 methoxy 1 4 benzoquinone <-> H plus + S Adenosyl homocysteine + Ubiquinone 8  (cytosol_0)
   Note: PROTEIN_ASSOCIATION:(B2R09.fsa_assembly.RAST.CDS.1087 or B2R09.fsa_assembly.RAST.CDS.1087)

98. 5 demethylubiquinone 8 methyltransferase
   S Adenosyl L methionine + 2 Octaprenyl 3 methyl 5 hydroxy 6 methoxy 1 4 benzoquinol <-> H plus + S Adenosyl homocysteine + Ubiquinol 8  (cytosol_0)
   Note: PROTEIN_ASSOCIATION:B2R09.fsa_assembly.RAST.CDS.1087

99. S adenosyl L methionine uroporphyrinogen III C methyltransferase
   S Adenosyl L methionine + UroporphyrinogenIII <-> H plus + S Adenosyl homocysteine + Precorrin 1  (cytosol_0)
   Note: PROTEIN_ASSOCIATION:(B2R09.fsa_assembly.RAST.CDS.2265 or B2R09.fsa_assembly.RAST.CDS.3327)

100. 2 OCTAPRENYL METHOXY BENZOQ METH RXNc
   S Adenosyl L methionine + 2 Octaprenyl 6 methoxy 1 4 benzoquinol <-> H plus + S Adenosyl homocysteine + 2 Octaprenyl3 methyl 6 methoxy 1 4 benzoquinol  (cytosol_0)
   Note: PROTEIN_ASSOCIATION:B2R09.fsa_assembly.RAST.CDS.951

101. S adenosyl L methionine precorrin 4 C11 methyltransferase
   S Adenosyl L methionine + Precorrin 4 <-> H plus + Precorrin 5 + S Adenosyl homocysteine  (cytosol_0)
   Note: PROTEIN_ASSOCIATION:B2R09.fsa_assembly.RAST.CDS.2263

102. S adenosyl L methionine precorrin 3B C17 methyltransferase
   S Adenosyl L methionine + Precorrin 3B <-> 2 H plus + S Adenosyl homocysteine + Precorrin 4  (cytosol_0)
   Note: PROTEIN_ASSOCIATION:B2R09.fsa_assembly.RAST.CDS.2259

103. S adenosyl L methionine precorrin 1 C methyltransferase
   S Adenosyl L methionine + Precorrin 1 <-> S Adenosyl homocysteine + Precorrin 2  (cytosol_0)
   Note: PROTEIN_ASSOCIATION:(B2R09.fsa_assembly.RAST.CDS.3327 or B2R09.fsa_assembly.RAST.CDS.2265)

104. S Adenosyl L homocysteine hydrolase
   H2O + S Adenosyl homocysteine <-> Homocysteine + Adenosine  (cytosol_0)
   Note: PROTEIN_ASSOCIATION:B2R09.fsa_assembly.RAST.CDS.1153

105. L Serine hydro lyase adding homocysteine
   L Serine + Homocysteine <-> H2O + Cystathionine  (cytosol_0)
   Note: PROTEIN_ASSOCIATION:B2R09.fsa_assembly.RAST.CDS.734

106. R02508
   H plus + Succinate + Cystathionine <-> L Cysteine + O Succinyl L homoserine  (cytosol_0)
   Note: PROTEIN_ASSOCIATION:B2R09.fsa_assembly.RAST.CDS.425

107. 4 Phosphopantothenate L cysteine ligase
   ATP + L Cysteine + 4 phosphopantothenate -> PPi + 2 H plus + AMP + R 4 Phosphopantothenoyl L cysteine  (cytosol_0)
   Note: PROTEIN_ASSOCIATION:B2R09.fsa_assembly.RAST.CDS.1465

108. N Carbamoyl beta alanine amidohydrolase
   2 H plus + H2O + 3 Ureidopropanoate -> CO2 + NH3 + beta Alanine  (cytosol_0)
   Note: PROTEIN_ASSOCIATION:B2R09.fsa_assembly.RAST.CDS.2454

109. L Alanine 3 oxopropanoate aminotransferase
   3 Oxopropanoate + L Alanine <-> beta Alanine + Pyruvate  (cytosol_0)
   Note: PROTEIN_ASSOCIATION:(B2R09.fsa_assembly.RAST.CDS.2559 or B2R09.fsa_assembly.RAST.CDS.2134)

110. UTP pyruvate 2 O phosphotransferase
   Pyruvate + UTP -> H plus + UDP + Phosphoenolpyruvate  (cytosol_0)
   Note: PROTEIN_ASSOCIATION:B2R09.fsa_assembly.RAST.CDS.1409

111. Phosphoenolpyruvate 3 phosphoshikimate 5 O 1 carboxyvinyl transferase
   Phosphoenolpyruvate + 3 phosphoshikimate <-> Phosphate + 5 O 1 Carboxyvinyl 3 phosphoshikimate  (cytosol_0)
   Note: PROTEIN_ASSOCIATION:(B2R09.fsa_assembly.RAST.CDS.1390 or B2R09.fsa_assembly.RAST.CDS.2007)

112. 5 O 1 Carboxyvinyl 3 phosphoshikimate phosphate lyase chorismate forming
   5 O 1 Carboxyvinyl 3 phosphoshikimate -> Phosphate + Chorismate  (cytosol_0)
   Note: PROTEIN_ASSOCIATION:B2R09.fsa_assembly.RAST.CDS.1048

113. Chorismate pyruvate lyase amino accepting
   L Glutamine + Chorismate -> H plus + L Glutamate + Pyruvate + Anthranilate  (cytosol_0)
   Note: PROTEIN_ASSOCIATION:(B2R09.fsa_assembly.RAST.CDS.3522 and B2R09.fsa_assembly.RAST.CDS.3519)

114. L Aspartate 4 semialdehyde hydro lyase adding pyruvate and cyclizing
   Pyruvate + L Aspartate4 semialdehyde -> H plus + 2 H2O + Dihydrodipicolinate  (cytosol_0)
   Note: PROTEIN_ASSOCIATION:B2R09.fsa_assembly.RAST.CDS.1348

115. ATP dCMP phosphotransferase
   H plus + ATP + dCMP <-> ADP + dCDP  (cytosol_0)
   Note: PROTEIN_ASSOCIATION:B2R09.fsa_assembly.RAST.CDS.435

116. ATP dCDP phosphotransferase
   ATP + dCDP <-> ADP + dCTP  (cytosol_0)
   Note: PROTEIN_ASSOCIATION:B2R09.fsa_assembly.RAST.CDS.3055

117. dCTP aminohydrolase
   H plus + dCTP + H2O -> NH3 + dUTP  (cytosol_0)
   Note: PROTEIN_ASSOCIATION:B2R09.fsa_assembly.RAST.CDS.3190

118. ATP dUDP phosphotransferase
   ATP + dUDP <-> ADP + dUTP  (cytosol_0)
   Note: PROTEIN_ASSOCIATION:B2R09.fsa_assembly.RAST.CDS.3055

119. dUTP nucleotidohydrolase
   H2O + dUTP -> PPi + 2 H plus + dUMP  (cytosol_0)
   Note: PROTEIN_ASSOCIATION:B2R09.fsa_assembly.RAST.CDS.1464

120. UDP glucose NAD plus 6 oxidoreductase
   2 NAD + H2O + UDP glucose <-> 3 H plus + 2 NADH + UDPglucuronate  (cytosol_0)
   Note: PROTEIN_ASSOCIATION:B2R09.fsa_assembly.RAST.CDS.1190

121. 4 hydroxybenzoate NADPH oxygen oxidoreductase 3 hydroxylating
   H plus + NADPH + O2 + 4 Hydroxybenzoate -> H2O + NADP + Protocatechuate  (cytosol_0)
   Note: PROTEIN_ASSOCIATION:B2R09.fsa_assembly.RAST.CDS.479

122. Protocatechuate oxygen 3 4 oxidoreductase decyclizing
   O2 + Protocatechuate -> 2 H plus + 3 Carboxy cis cis muconate  (cytosol_0)
   Note: PROTEIN_ASSOCIATION:(B2R09.fsa_assembly.RAST.CDS.475 or B2R09.fsa_assembly.RAST.CDS.476)

123. Lysophospholipase L1 2 acylglycerophosphoethanolamine n C16 1 periplasm
   H2O + 1 Acyl sn glycero 3 phosphoethanolamine hexadec 9 enoyl <-> H plus + Glycerophosphoethanolamine + hexadecenoate  (cytosol_0)
   Note: PROTEIN_ASSOCIATION:B2R09.fsa_assembly.RAST.CDS.3007

124. Uroporphyrinogen I carboxy lyase
   4 H plus + UroporphyrinogenI -> 4 CO2 + CoproporphyrinogenI  (cytosol_0)
   Note: PROTEIN_ASSOCIATION:B2R09.fsa_assembly.RAST.CDS.650

125. 1 5 Phosphoribosyl 5 amino 4 imidazolecarboxamide pyrophosphate phosphoribosyltransferase
   PPi + H plus + AICAR <-> PRPP + 5 Amino 4 imidazolecarboxyamide  (cytosol_0)
   Note: PROTEIN_ASSOCIATION:B2R09.fsa_assembly.RAST.CDS.82

126. 1 5 phospho D ribosyl ATP diphosphate phospho alpha D ribosyl transferase
   ATP + PRPP -> PPi + H plus + Phosphoribosyl ATP  (cytosol_0)
   Note: PROTEIN_ASSOCIATION:(B2R09.fsa_assembly.RAST.CDS.2381 or B2R09.fsa_assembly.RAST.CDS.2380)

127. 1 tetradecanoyl sn glycerol 3 phosphate O acyltransferase n C14 0
   H plus + Myristoyl ACP + 1 tetradecanoyl sn glycerol 3 phosphate -> ACP + 1 2 ditetradecanoyl sn glycerol 3 phosphate  (cytosol_0)
   Note: PROTEIN_ASSOCIATION:B2R09.fsa_assembly.RAST.CDS.3254

128. Acyl carrier protein acetyltransferase
   CoA + Myristoyl ACP <-> Myristoyl CoA + ACP  (cytosol_0)
   Note: PROTEIN_ASSOCIATION:(B2R09.fsa_assembly.RAST.CDS.3075 or B2R09.fsa_assembly.RAST.CDS.140)

129. myristoyl CoA acetylCoA C myristoyltransferase
   Acetyl CoA + Myristoyl CoA <-> CoA + 3 Oxopalmitoyl CoA  (cytosol_0)
   Note: PROTEIN_ASSOCIATION:(B2R09.fsa_assembly.RAST.CDS.325 or B2R09.fsa_assembly.RAST.CDS.1698 or B2R09.fsa_assembly.RAST.CDS.1297 or B2R09.fsa_assembly.RAST.CDS.2694 or B2R09.fsa_assembly.RAST.CDS.726 or B2R09.fsa_assembly.RAST.CDS.1588 or B2R09.fsa_assembly.RAST.CDS.1158)

130. Tetradecanoyl CoA acceptor 2 3 oxidoreductase
   H plus + Myristoyl CoA + FAD <-> FADH2 + 2E Tetradecenoyl CoA  (cytosol_0)
   Note: PROTEIN_ASSOCIATION:(B2R09.fsa_assembly.RAST.CDS.1820 or B2R09.fsa_assembly.RAST.CDS.1593 or B2R09.fsa_assembly.RAST.CDS.2700 or B2R09.fsa_assembly.RAST.CDS.1702)

131. S 3 Hydroxytetradecanoyl CoA hydro lyase
   S 3 Hydroxytetradecanoyl CoA <-> H2O + 2E Tetradecenoyl CoA  (cytosol_0)
   Note: PROTEIN_ASSOCIATION:((B2R09.fsa_assembly.RAST.CDS.1707 or B2R09.fsa_assembly.RAST.CDS.3206 or B2R09.fsa_assembly.RAST.CDS.3531 or B2R09.fsa_assembly.RAST.CDS.131 or B2R09.fsa_assembly.RAST.CDS.1587 or B2R09.fsa_assembly.RAST.CDS.1828 or B2R09.fsa_assembly.RAST.CDS.1703) or B2R09.fsa_assembly.RAST.CDS.949)

132. stearyl ACP acyl carrier protein transferase
   H plus + CoA + Octodecanoyl ACP <-> ACP + strcoa  (cytosol_0)
   Note: PROTEIN_ASSOCIATION:(B2R09.fsa_assembly.RAST.CDS.3075 or B2R09.fsa_assembly.RAST.CDS.140)

133. acyl acyl carrier protein synthetase n C16 1
   ATP + ACP + hexadecenoate -> PPi + 2 H plus + AMP + Hexadecenoyl ACP  (cytosol_0)
   Note: PROTEIN_ASSOCIATION:(B2R09.fsa_assembly.RAST.CDS.142 or B2R09.fsa_assembly.RAST.CDS.3231)

134. 15 methyl trans hexa dec 2 enoyl ACP NAD plus oxidoreductase A specific
   H plus + NADH + 15 methyl trans hexa dec 2 enoyl ACP -> NAD + 15 methyl hexa decanoyl ACP  (cytosol_0)
   Note: PROTEIN_ASSOCIATION:(B2R09.fsa_assembly.RAST.CDS.2858 or B2R09.fsa_assembly.RAST.CDS.3514)

135. Creatinine iminohydrolase
   H plus + H2O + Creatinine <-> NH3 + N Methylhydantoin  (cytosol_0)
   Note: PROTEIN_ASSOCIATION:(B2R09.fsa_assembly.RAST.CDS.1150 or B2R09.fsa_assembly.RAST.CDS.537)

136. N Methylimidazolidine 2 4 dione amidohydrolase ATP hydrolysing
   ATP + 2 H2O + N Methylhydantoin -> 2 H plus + ADP + Phosphate + N Carbamoylsarcosine  (cytosol_0)
   Note: PROTEIN_ASSOCIATION:(B2R09.fsa_assembly.RAST.CDS.2615 or B2R09.fsa_assembly.RAST.CDS.2616)

137. 2 phenylacetamide amidohydrolase
   H plus + H2O + 2 Phenylacetamide <-> NH3 + PACT  (cytosol_0)
   Note: PROTEIN_ASSOCIATION:B2R09.fsa_assembly.RAST.CDS.1089

138. S hydroxymethylglutathione dehydrogenase
   NAD + S Hydroxymethylglutathione <-> H plus + NADH + S Formylglutathione  (cytosol_0)
   Note: PROTEIN_ASSOCIATION:(B2R09.fsa_assembly.RAST.CDS.1353 or B2R09.fsa_assembly.RAST.CDS.2656)

139. orotidine 5 phosphate carboxy lyase UMP forming
   H plus + Orotidylic acid -> CO2 + UMP  (cytosol_0)
   Note: PROTEIN_ASSOCIATION:B2R09.fsa_assembly.RAST.CDS.1208

140. UDPMurAcoyl L Ala D gamma Glu L Lys D Ala D Ala undecaprenyl phosphate phospho N acetylmuramoyl pentapeptide transferase
   Undecaprenylphosphate + UDPMurAcoyl L Ala D gamma Glu L Lys D Ala D Ala <-> UMP + MurAcoyl L Ala D gamma Glu L Lys D Ala D Ala diphospho undecaprenol  (cytosol_0)
   Note: PROTEIN_ASSOCIATION:B2R09.fsa_assembly.RAST.CDS.2990

141. Uridine 5 monophosphate phosphohydrolase
   H2O + UMP -> Phosphate + Uridine  (cytosol_0)
   Note: PROTEIN_ASSOCIATION:(B2R09.fsa_assembly.RAST.CDS.3297 or (B2R09.fsa_assembly.RAST.CDS.2907 or B2R09.fsa_assembly.RAST.CDS.3455))

142. ATP UMP phosphotransferase
   H plus + ATP + UMP <-> ADP + UDP  (cytosol_0)
   Note: PROTEIN_ASSOCIATION:B2R09.fsa_assembly.RAST.CDS.3479

143. UDP N acetylmuramoyl L alanyl gamma D glutamyl meso 2 6 diaminopimeloyl D alanyl D alanine undecaprenyl phosphate phospho N acetylmuramoyl pentapeptide transferase
   Undecaprenylphosphate + UDP N acetylmuramoyl L alanyl D glutamyl 6 carboxy L lysyl D alanyl D alanine <-> Undecaprenyl diphospho N acetylmuramoyl L alanyl D glutamyl meso 2 6 diaminopimeloyl D alanyl D alanine + UMP  (cytosol_0)
   Note: PROTEIN_ASSOCIATION:B2R09.fsa_assembly.RAST.CDS.2990

144. UDP N acetyl D glucosamine undecaprenyl diphospho N acetylmuramoyl L alanyl gamma D glutamyl meso 2 6 diaminopimeloyl D alanyl D alanine 4 beta N acetylglucosaminlytransferase
   UDP N acetylglucosamine + Undecaprenyl diphospho N acetylmuramoyl L alanyl D glutamyl meso 2 6 diaminopimeloyl D alanyl D alanine <-> UDP + Undecaprenyl diphospho N acetylmuramoyl N acetylglucosamine L ala D glu meso 2 6 diaminopimeloyl D ala D ala  (cytosol_0)
   Note: PROTEIN_ASSOCIATION:B2R09.fsa_assembly.RAST.CDS.2889

145. Undecaprenyl diphospho N acetylmuramoyl N acetylglucosamine
   ATP + Undecaprenyl diphospho N acetylmuramoyl N acetylglucosamine L ala D glu meso 2 6 diaminopimeloyl D ala D ala + NH3 -> H plus + ADP + Phosphate + Undecaprenyl diphospho N acetylmuramoyl N acetylglucosamine L alanyl D glutaminyl meso 2 6 diaminopimeloyl D alanyl D alanine  (cytosol_0)
   Note: PROTEIN_ASSOCIATION:B2R09.fsa_assembly.RAST.CDS.859

146. Lysophospholipase L2 2 acylglycerophosphotidate n C12 0
   H2O + 2 dodecanoyl sn glycerol 3 phosphate <-> 2 H plus + Glycerol 3 phosphate + ddca  (cytosol_0)
   Note: PROTEIN_ASSOCIATION:B2R09.fsa_assembly.RAST.CDS.3007

147. 5 methyltetrahydrofolate NADP plus oxidoreductase
   NADP + 5 Methyltetrahydrofolate <-> H plus + NADPH + 5 10 Methylenetetrahydrofolate  (cytosol_0)
   Note: PROTEIN_ASSOCIATION:(B2R09.fsa_assembly.RAST.CDS.1968 or B2R09.fsa_assembly.RAST.CDS.3457)